# Biosynthesis of amino acids - Nonomuraea coxensis
KEGG pathway ncx01230
Organism: Nonomuraea coxensis (Prokaryotes > Bacteria > Actinomycetota > Nonomuraea)
The steps and any description are KEGG's general ones. This genome's genes are matched to them by orthology.
Class: Pathway map

This map presents a modular architecture of the biosynthesis pathways of twenty amino acids, which may be viewed as consisting of the core part and its extensions. The core part is the KEGG module for conversion of three-carbon compounds from glyceraldehyde-3P to pyruvate, together with the pathways around serine and glycine. This KEGG module is the most conserved one in the KEGG MODULE database and is found in almost all the completely sequenced genomes. The extensions are the pathways containing the reaction modules RM001, RM033, RM032, and RM002 for biosynthesis of branched-chain amino acids (left) and basic amino acids (bottom), and the pathways for biosynthesis of histidine and aromatic amino acids (top right). It is interesting to note that the so-called essential amino acids that cannot be synthesized in human and other organisms generally appear in these extensions. Furthermore, the bottom extension of basic amino acids appears to be most divergent containing multiple pathways for lysine biosynthesis and multiple gene sets for arginine biosynthesis.

Valine/isoleucine biosynthesis, pyruvate => valine / 2-oxobutanoate => isoleucine (module M00019, complete in this genome)
1) Pyruvate => (S)-2-Acetolactate. (S)-2-Acetolactate + CO2 <=> 2 Pyruvate (R00226, EC 2.2.1.6). Catalysed by acetolactate synthase I/II/III large subunit: ilvB1 (Nocox_35180); acetolactate synthase I/III small subunit: ilvH (Nocox_35175).
2) (S)-2-Acetolactate <=> 3-Hydroxy-3-methyl-2-oxobutanoic acid (R05071, EC 1.1.1.86). Catalysed by ketol-acid reductoisomerase: ilvC (Nocox_35170).
3) 3-Hydroxy-3-methyl-2-oxobutanoic acid => (R)-2,3-Dihydroxy-3-methylbutanoate. (R)-2,3-Dihydroxy-3-methylbutanoate + NADP+ <=> 3-Hydroxy-3-methyl-2-oxobutanoic acid + NADPH + H+ (R04440, EC 1.1.1.86). Catalysed by ketol-acid reductoisomerase: ilvC.
- Alternative to steps 2-3: (S)-2-Acetolactate => (R)-2,3-Dihydroxy-3-methylbutanoate. (R)-2,3-Dihydroxy-3-methylbutanoate + NADP+ <=> (S)-2-Acetolactate + NADPH + H+ (R04439, EC 1.1.1.86). Catalysed by ketol-acid reductoisomerase: ilvC.
4) (R)-2,3-Dihydroxy-3-methylbutanoate => 3-Methyl-2-oxobutanoic acid. (R)-2,3-Dihydroxy-3-methylbutanoate <=> 3-Methyl-2-oxobutanoic acid + H2O (R04441, EC 4.2.1.9). Catalysed by dihydroxy-acid dehydratase: ilvD1 (Nocox_32195), ilvD2 (Nocox_33805).
5) 3-Methyl-2-oxobutanoic acid <=> L-Valine. L-Valine + 2-Oxoglutarate <=> 3-Methyl-2-oxobutanoic acid + L-Glutamate (R01214, EC 2.6.1.42). Catalysed by branched-chain amino acid aminotransferase: ilvE1 (Nocox_27595), ilvE2 (Nocox_27760), ilvE3 (Nocox_35095).
6) New starting compound: 2-Oxobutanoate => (S)-2-Aceto-2-hydroxybutanoate. Pyruvate + 2-Oxobutanoate <=> (S)-2-Aceto-2-hydroxybutanoate + CO2 (R08648, EC 2.2.1.6). Catalysed by acetolactate synthase I/II/III large subunit: ilvB1; acetolactate synthase I/III small subunit: ilvH.
7) (S)-2-Aceto-2-hydroxybutanoate <=> (R)-3-Hydroxy-3-methyl-2-oxopentanoate (R05069, EC 1.1.1.86). Catalysed by ketol-acid reductoisomerase: ilvC.
8) (R)-3-Hydroxy-3-methyl-2-oxopentanoate => (R)-2,3-Dihydroxy-3-methylpentanoate. (R)-2,3-Dihydroxy-3-methylpentanoate + NADP+ <=> (R)-3-Hydroxy-3-methyl-2-oxopentanoate + NADPH + H+ (R05068, EC 1.1.1.86). Catalysed by ketol-acid reductoisomerase: ilvC.
9) (R)-2,3-Dihydroxy-3-methylpentanoate => (S)-3-Methyl-2-oxopentanoic acid. (R)-2,3-Dihydroxy-3-methylpentanoate <=> (S)-3-Methyl-2-oxopentanoic acid + H2O (R05070, EC 4.2.1.9). Catalysed by dihydroxy-acid dehydratase: ilvD1, ilvD2.
10) (S)-3-Methyl-2-oxopentanoic acid <=> L-Isoleucine. L-Isoleucine + 2-Oxoglutarate <=> (S)-3-Methyl-2-oxopentanoic acid + L-Glutamate (R02199, EC 2.6.1.42). Catalysed by branched-chain amino acid aminotransferase: ilvE1, ilvE2, ilvE3.

Lysine biosynthesis, succinyl-DAP pathway, aspartate => lysine (module M00016, complete in this genome)
1) L-Aspartate => 4-Phospho-L-aspartate. ATP + L-Aspartate <=> ADP + 4-Phospho-L-aspartate (R00480, EC 2.7.2.4). Catalysed by aspartate kinase: ask (Nocox_42100).
2) 4-Phospho-L-aspartate => L-Aspartate 4-semialdehyde. L-Aspartate 4-semialdehyde + Orthophosphate + NADP+ <=> 4-Phospho-L-aspartate + NADPH + H+ (R02291, EC 1.2.1.11). Catalysed by aspartate-semialdehyde dehydrogenase: asd (Nocox_42095).
3) L-Aspartate 4-semialdehyde => (2S,4S)-4-Hydroxy-2,3,4,5-tetrahydrodipicolinate. L-Aspartate 4-semialdehyde + Pyruvate <=> (2S,4S)-4-Hydroxy-2,3,4,5-tetrahydrodipicolinate + H2O (R10147, EC 4.3.3.7). Catalysed by 4-hydroxy-tetrahydrodipicolinate synthase: dapA1 (Nocox_10120), dapA2 (Nocox_41920).
4) (2S,4S)-4-Hydroxy-2,3,4,5-tetrahydrodipicolinate => 2,3,4,5-Tetrahydrodipicolinate. 2,3,4,5-Tetrahydrodipicolinate + NAD+ + H2O <=> (2S,4S)-4-Hydroxy-2,3,4,5-tetrahydrodipicolinate + NADH + H+ (R04198, EC 1.17.1.8). Catalysed by 4-hydroxy-tetrahydrodipicolinate reductase: dapB (Nocox_09990). Alternatively: 2,3,4,5-Tetrahydrodipicolinate + NADP+ + H2O <=> (2S,4S)-4-Hydroxy-2,3,4,5-tetrahydrodipicolinate + NADPH + H+ (R04199, EC 1.17.1.8). Catalysed by 4-hydroxy-tetrahydrodipicolinate reductase: dapB.
5) 2,3,4,5-Tetrahydrodipicolinate => N-Succinyl-2-L-amino-6-oxoheptanedioate. Succinyl-CoA + 2,3,4,5-Tetrahydrodipicolinate + H2O <=> CoA + N-Succinyl-2-L-amino-6-oxoheptanedioate (R04365, EC 2.3.1.117). Catalysed by 2,3,4,5-tetrahydropyridine-2,6-dicarboxylate N-succinyltransferase: dapD1 (Nocox_15730), dapD2 (Nocox_36575).
6) N-Succinyl-2-L-amino-6-oxoheptanedioate => N-Succinyl-LL-2,6-diaminoheptanedioate. N-Succinyl-LL-2,6-diaminoheptanedioate + 2-Oxoglutarate <=> N-Succinyl-2-L-amino-6-oxoheptanedioate + L-Glutamate (R04475, EC 2.6.1.17). Catalysed by acetylornithine/N-succinyldiaminopimelate aminotransferase: argD2 (Nocox_27185); N-succinyldiaminopimelate aminotransferase: dapC (Nocox_29485).
7) N-Succinyl-LL-2,6-diaminoheptanedioate => LL-2,6-Diaminoheptanedioate. N-Succinyl-LL-2,6-diaminoheptanedioate + H2O <=> Succinate + LL-2,6-Diaminoheptanedioate (R02734, EC 3.5.1.18). Catalysed by succinyl-diaminopimelate desuccinylase: argE (Nocox_16785), dapE4 (Nocox_18110), dapE5 (Nocox_36570), dapE6 (Nocox_39760).
8) LL-2,6-Diaminoheptanedioate <=> meso-2,6-Diaminoheptanedioate (R02735, EC 5.1.1.7). Catalysed by diaminopimelate epimerase: dapF (Nocox_10440).
9) meso-2,6-Diaminoheptanedioate => L-Lysine. meso-2,6-Diaminoheptanedioate <=> L-Lysine + CO2 (R00451, EC 4.1.1.20). Catalysed by diaminopimelate decarboxylase: lysA1 (Nocox_06855), lysA2 (Nocox_07900), lysA3 (Nocox_33505).

Methionine biosynthesis, aspartate => homoserine => methionine (module M00017, complete in this genome)
1) L-Aspartate => 4-Phospho-L-aspartate. Reaction R00480 (ask), as in step 1 of module M00016.
2) 4-Phospho-L-aspartate => L-Aspartate 4-semialdehyde. Reaction R02291 (asd), as in step 2 of module M00016.
3) L-Aspartate 4-semialdehyde => L-Homoserine. L-Homoserine + NAD+ <=> L-Aspartate 4-semialdehyde + NADH + H+ (R01773, EC 1.1.1.3). Catalysed by homoserine dehydrogenase: hom (Nocox_07905). Alternatively: L-Homoserine + NADP+ <=> L-Aspartate 4-semialdehyde + NADPH + H+ (R01775, EC 1.1.1.3). Catalysed by homoserine dehydrogenase: hom.
4) L-Homoserine => O-Succinyl-L-homoserine. Succinyl-CoA + L-Homoserine <=> CoA + O-Succinyl-L-homoserine (R01777, EC 2.3.1.46). Catalysed by homoserine O-acetyltransferase/O-succinyltransferase: metX (Nocox_12540).
5) O-Succinyl-L-homoserine => L-Cystathionine. O-Succinyl-L-homoserine + L-Cysteine <=> L-Cystathionine + Succinate (R03260, EC 2.5.1.48). Catalysed by cystathionine gamma-synthase: mdeA3 (Nocox_14195), metB (Nocox_37310).
6) From the product of step 3: L-Homoserine => O-Phospho-L-homoserine. ATP + L-Homoserine <=> ADP + O-Phospho-L-homoserine (R01771, EC 2.7.1.39). Catalysed by homoserine kinase: thrB1 (Nocox_07930).
7) O-Phospho-L-homoserine => L-Cystathionine. Reaction R13363. No gene is listed for this step.
8) L-Cystathionine => L-Homocysteine. L-Cystathionine + H2O <=> L-Homocysteine + Ammonia + Pyruvate (R01286, EC 4.4.1.13). Catalysed by cysteine-S-conjugate beta-lyase: patB (Nocox_31410).
9) L-Homocysteine => L-Methionine. 5-Methyltetrahydrofolate + L-Homocysteine <=> Tetrahydrofolate + L-Methionine (R00946, EC 2.1.1.13). Catalysed by 5-methyltetrahydrofolate--homocysteine methyltransferase: metH (Nocox_26185). Alternatively: 5-Methyltetrahydropteroyltri-L-glutamate + L-Homocysteine <=> Tetrahydropteroyltri-L-glutamate + L-Methionine (R04405, EC 2.1.1.14). Catalysed by 5-methyltetrahydropteroyltriglutamate--homocysteine methyltransferase: metE (Nocox_09725).

Histidine biosynthesis, PRPP => histidine (module M00026, complete in this genome)
1) 5-Phospho-alpha-D-ribose 1-diphosphate => 1-(5-Phospho-D-ribosyl)-ATP. 1-(5-Phospho-D-ribosyl)-ATP + Diphosphate <=> ATP + 5-Phospho-alpha-D-ribose 1-diphosphate (R01071, EC 2.4.2.17). Catalysed by ATP phosphoribosyltransferase: hisG (Nocox_26715).
2) 1-(5-Phospho-D-ribosyl)-ATP => Phosphoribosyl-AMP. 1-(5-Phospho-D-ribosyl)-ATP + H2O <=> Phosphoribosyl-AMP + Diphosphate (R04035, EC 3.6.1.31). Catalysed by phosphoribosyl-ATP pyrophosphohydrolase: hisE (Nocox_26720).
3) Phosphoribosyl-AMP => 5-(5-Phospho-D-ribosylaminoformimino)-1-(5-phosphoribosyl)-imidazole-4-carboxamide. Phosphoribosyl-AMP + H2O <=> 5-(5-Phospho-D-ribosylaminoformimino)-1-(5-phosphoribosyl)-imidazole-4-carboxamide (R04037, EC 3.5.4.19). Catalysed by phosphoribosyl-AMP cyclohydrolase: Nocox_15630.
4) 5-(5-Phospho-D-ribosylaminoformimino)-1-(5-phosphoribosyl)-imidazole-4-carboxamide <=> N-(5'-Phospho-D-1'-ribulosylformimino)-5-amino-1-(5''-phospho-D-ribosyl)-4-imidazolecarboxamide (R04640, EC 5.3.1.16). Catalysed by phosphoribosyl isomerase A: priA2 (Nocox_15580).
5) N-(5'-Phospho-D-1'-ribulosylformimino)-5-amino-1-(5''-phospho-D-ribosyl)-4-imidazolecarboxamide => D-erythro-1-(Imidazol-4-yl)glycerol 3-phosphate. N-(5'-Phospho-D-1'-ribulosylformimino)-5-amino-1-(5''-phospho-D-ribosyl)-4-imidazolecarboxamide + L-Glutamine <=> D-erythro-1-(Imidazol-4-yl)glycerol 3-phosphate + 1-(5'-Phosphoribosyl)-5-amino-4-imidazolecarboxamide + L-Glutamate (R04558, EC 4.3.2.10). Catalysed by imidazole glycerol-phosphate synthase subunit HisF: hisF (Nocox_15590); imidazole glycerol-phosphate synthase subunit HisH: hisH (Nocox_15570).
6) D-erythro-1-(Imidazol-4-yl)glycerol 3-phosphate => 3-(Imidazol-4-yl)-2-oxopropyl phosphate. D-erythro-1-(Imidazol-4-yl)glycerol 3-phosphate <=> 3-(Imidazol-4-yl)-2-oxopropyl phosphate + H2O (R03457, EC 4.2.1.19). Catalysed by imidazoleglycerol-phosphate dehydratase: hisB (Nocox_15560).
7) 3-(Imidazol-4-yl)-2-oxopropyl phosphate => L-Histidinol phosphate. L-Histidinol phosphate + 2-Oxoglutarate <=> 3-(Imidazol-4-yl)-2-oxopropyl phosphate + L-Glutamate (R03243, EC 2.6.1.9). Catalysed by histidinol-phosphate aminotransferase: pat (Nocox_01220), hisC (Nocox_15555).
8) L-Histidinol phosphate => L-Histidinol. L-Histidinol phosphate + H2O <=> L-Histidinol + Orthophosphate (R03013, EC 3.1.3.15). Catalysed by histidinol-phosphatase: hisN (Nocox_36090).
9) L-Histidinol => L-Histidinal. L-Histidinol + NAD+ <=> L-Histidinal + NADH + H+ (R03012, EC 1.1.1.23). Catalysed by histidinol dehydrogenase: hisD (Nocox_15550).
10) L-Histidinal => L-Histidine. L-Histidinal + H2O + NAD+ <=> L-Histidine + NADH + H+ (R01163, EC 1.1.1.23). Catalysed by histidinol dehydrogenase: hisD.

Tryptophan biosynthesis, chorismate => tryptophan (module M00023, complete in this genome)
1) Chorismate => Anthranilate. Chorismate + Ammonia <=> Anthranilate + Pyruvate + H2O (R00985, EC 4.1.3.27). Catalysed by anthranilate synthase: trpE (Nocox_18810). Alternatively: Chorismate + L-Glutamine <=> Anthranilate + Pyruvate + L-Glutamate (R00986, EC 4.1.3.27). Catalysed by anthranilate synthase: trpE.
2) Anthranilate => N-(5-Phospho-D-ribosyl)anthranilate. N-(5-Phospho-D-ribosyl)anthranilate + Diphosphate <=> Anthranilate + 5-Phospho-alpha-D-ribose 1-diphosphate (R01073, EC 2.4.2.18). Catalysed by anthranilate phosphoribosyltransferase: trpD1 (Nocox_14615), trpD2 (Nocox_37085).
3) N-(5-Phospho-D-ribosyl)anthranilate <=> 1-(2-Carboxyphenylamino)-1-deoxy-D-ribulose 5-phosphate (R03509, EC 5.3.1.24). Catalysed by phosphoribosylanthranilate isomerase: trpF (Nocox_18880); phosphoribosyl isomerase A: priA2.
4) 1-(2-Carboxyphenylamino)-1-deoxy-D-ribulose 5-phosphate => Indoleglycerol phosphate. 1-(2-Carboxyphenylamino)-1-deoxy-D-ribulose 5-phosphate <=> Indoleglycerol phosphate + CO2 + H2O (R03508, EC 4.1.1.48). Catalysed by indole-3-glycerol phosphate synthase: trpC (Nocox_15655).
5) Indoleglycerol phosphate => L-Tryptophan. L-Serine + Indoleglycerol phosphate <=> L-Tryptophan + D-Glyceraldehyde 3-phosphate + H2O (R02722, EC 4.2.1.20). Catalysed by tryptophan synthase alpha chain: trpA1 (Nocox_15665), trpA2 (Nocox_22565); tryptophan synthase beta chain: trpB1 (Nocox_15660), trpB2 (Nocox_22560); tryptophan synthase beta chain: trpB3 (Nocox_32080).

Ornithine biosynthesis, glutamate => ornithine (module M00028, complete in this genome)
1) L-Glutamate => N-Acetyl-L-glutamate. Acetyl-CoA + L-Glutamate <=> CoA + N-Acetyl-L-glutamate (R00259, EC 2.3.1.1). Catalysed by amino-acid N-acetyltransferase: argA (Nocox_40935); glutamate N-acetyltransferase / amino-acid N-acetyltransferase: argJ (Nocox_27195); N-acetylglutamate synthase: Nocox_31150.
2) N-Acetyl-L-glutamate => N-Acetyl-L-glutamate 5-phosphate. ATP + N-Acetyl-L-glutamate <=> ADP + N-Acetyl-L-glutamate 5-phosphate (R02649, EC 2.7.2.8). Catalysed by acetylglutamate kinase: argB (Nocox_27190).
3) N-Acetyl-L-glutamate 5-phosphate => N-Acetyl-L-glutamate 5-semialdehyde. N-Acetyl-L-glutamate 5-semialdehyde + Orthophosphate + NADP+ <=> N-Acetyl-L-glutamate 5-phosphate + NADPH + H+ (R03443, EC 1.2.1.38). Catalysed by N-acetyl-gamma-glutamyl-phosphate reductase: argC (Nocox_27200).
4) N-Acetyl-L-glutamate 5-semialdehyde => N-Acetylornithine. N-Acetylornithine + 2-Oxoglutarate <=> N-Acetyl-L-glutamate 5-semialdehyde + L-Glutamate (R02283, EC 2.6.1.11). Catalysed by acetylornithine/N-succinyldiaminopimelate aminotransferase: argD2.
5) N-Acetylornithine => L-Ornithine. N-Acetylornithine + H2O <=> Acetate + L-Ornithine (R00669, EC 3.5.1.16). Catalysed by acetylornithine deacetylase: Nocox_13790, Nocox_33235. Alternatively: N-Acetylornithine + L-Glutamate <=> L-Ornithine + N-Acetyl-L-glutamate (R02282, EC 2.3.1.35). Catalysed by glutamate N-acetyltransferase / amino-acid N-acetyltransferase: argJ.

Glycolysis, core module involving three-carbon compounds (module M00002, complete in this genome)
1) Glycerone phosphate <=> D-Glyceraldehyde 3-phosphate. D-Glyceraldehyde 3-phosphate <=> Glycerone phosphate (R01015, EC 5.3.1.1). Catalysed by triosephosphate isomerase (TIM): tpiA (Nocox_26950).
2) D-Glyceraldehyde 3-phosphate <=> 3-Phospho-D-glyceroyl phosphate. D-Glyceraldehyde 3-phosphate + Orthophosphate + NAD+ <=> 3-Phospho-D-glyceroyl phosphate + NADH + H+ (R01061, EC 1.2.1.12). Catalysed by glyceraldehyde 3-phosphate dehydrogenase (phosphorylating): gap (Nocox_13165), gapA (Nocox_26960).
3) 3-Phospho-D-glyceroyl phosphate <=> 3-Phospho-D-glycerate. ATP + 3-Phospho-D-glycerate <=> ADP + 3-Phospho-D-glyceroyl phosphate (R01512, EC 2.7.2.3). Catalysed by phosphoglycerate kinase: pgk (Nocox_26955).
4) 3-Phospho-D-glycerate <=> 2-Phospho-D-glycerate. 2-Phospho-D-glycerate <=> 3-Phospho-D-glycerate (R01518, EC 5.4.2.11). Catalysed by 2,3-bisphosphoglycerate-dependent phosphoglycerate mutase: gpmA2 (Nocox_03710).
5) 2-Phospho-D-glycerate <=> Phosphoenolpyruvate. 2-Phospho-D-glycerate <=> Phosphoenolpyruvate + H2O (R00658, EC 4.2.1.11). Catalysed by enolase 1/2/3: eno1 (Nocox_37440), eno2 (Nocox_41790).
6) Phosphoenolpyruvate => Pyruvate. ATP + Pyruvate <=> ADP + Phosphoenolpyruvate (R00200, EC 2.7.1.40). Catalysed by pyruvate kinase: pyk (Nocox_15725).

Pentose phosphate pathway, non-oxidative phase, fructose-6P => ribose-5P (module M00007, complete in this genome)
1) D-Fructose 6-phosphate + D-Glyceraldehyde 3-phosphate <=> D-Erythrose 4-phosphate + D-Xylulose 5-phosphate (R01067, EC 2.2.1.1). Catalysed by transketolase: tkt (Nocox_26875), tktB (Nocox_34570).
2) D-Erythrose 4-phosphate + D-Fructose 6-phosphate <=> Sedoheptulose 7-phosphate + D-Glyceraldehyde 3-phosphate. Sedoheptulose 7-phosphate + D-Glyceraldehyde 3-phosphate <=> D-Erythrose 4-phosphate + D-Fructose 6-phosphate (R08575, EC 2.2.1.2). Catalysed by transaldolase: tal (Nocox_26880).
3) Sedoheptulose 7-phosphate + D-Glyceraldehyde 3-phosphate <=> D-Ribose 5-phosphate + D-Xylulose 5-phosphate (R01641, EC 2.2.1.1). Catalysed by transketolase: tkt, tktB.
4) D-Xylulose 5-phosphate <=> D-Ribulose 5-phosphate. D-Ribulose 5-phosphate <=> D-Xylulose 5-phosphate (R01529, EC 5.1.3.1). Catalysed by ribulose-phosphate 3-epimerase: rpe (Nocox_15175).
5) D-Ribulose 5-phosphate <=> D-Ribose 5-phosphate. D-Ribose 5-phosphate <=> D-Ribulose 5-phosphate (R01056, EC 5.3.1.6). Catalysed by ribose 5-phosphate isomerase B: rpiB1 (Nocox_32150), rpiB2 (Nocox_33760).

Serine biosynthesis, glycerate-3P => serine (module M00020, complete in this genome)
1) 3-Phospho-D-glycerate <=> 3-Phosphonooxypyruvate. 3-Phospho-D-glycerate + NAD+ <=> 3-Phosphonooxypyruvate + NADH + H+ (R01513, EC 1.1.1.95). Catalysed by D-3-phosphoglycerate dehydrogenase / 2-oxoglutarate reductase: yoaD (Nocox_34725), serA2 (Nocox_35115), hprA3 (Nocox_42035).
2) 3-Phosphonooxypyruvate <=> O-Phospho-L-serine. O-Phospho-L-serine + 2-Oxoglutarate <=> 3-Phosphonooxypyruvate + L-Glutamate (R04173, EC 2.6.1.52). Catalysed by phosphoserine aminotransferase: serC (Nocox_03965).
3) O-Phospho-L-serine => L-Serine. O-Phospho-L-serine + H2O <=> L-Serine + Orthophosphate (R00582, EC 3.1.3.3). Catalysed by phosphoserine phosphatase: serB1 (Nocox_01740).

Citrate cycle, first carbon oxidation, oxaloacetate => 2-oxoglutarate (module M00010, complete in this genome)
1) Oxaloacetate + Acetyl-CoA => Citrate. Citrate + CoA <=> Acetyl-CoA + H2O + Oxaloacetate (R00351, EC 2.3.3.1, 2.3.3.3, 2.3.3.5). Catalysed by citrate synthase: citA (Nocox_03970), citZ1 (Nocox_04985), Nocox_12065, citZ2 (Nocox_29100); citrate (Re)-synthase: leuA3 (Nocox_29105).
2) Citrate => Isocitrate. Citrate <=> cis-Aconitate + H2O (R01325, EC 4.2.1.3). Catalysed by aconitate hydratase: acnA (Nocox_30130). Then: Isocitrate <=> cis-Aconitate + H2O (R01900, EC 4.2.1.3). Catalysed by aconitate hydratase: acnA. Alternatively: Citrate <=> Isocitrate (R01324, EC 4.2.1.3). Catalysed by aconitate hydratase: acnA.
3) Isocitrate => 2-Oxoglutarate. Isocitrate + NADP+ <=> Oxalosuccinate + NADPH + H+ (R01899, EC 1.1.1.42). Catalysed by isocitrate dehydrogenase: icd (Nocox_04995). Then: Oxalosuccinate <=> 2-Oxoglutarate + CO2 (R00268, EC 1.1.1.42). Catalysed by isocitrate dehydrogenase: icd. Alternatively: Isocitrate + NADP+ <=> 2-Oxoglutarate + CO2 + NADPH + H+ (R00267, EC 1.1.1.42). Catalysed by isocitrate dehydrogenase: icd.

Proline biosynthesis, glutamate => proline (module M00015, complete in this genome)
1) L-Glutamate => L-Glutamyl 5-phosphate. ATP + L-Glutamate <=> ADP + L-Glutamyl 5-phosphate (R00239, EC 2.7.2.11). Catalysed by glutamate 5-kinase: proB (Nocox_31930).
2) L-Glutamyl 5-phosphate => L-Glutamate 5-semialdehyde. L-Glutamate 5-semialdehyde + Orthophosphate + NADP+ <=> L-Glutamyl 5-phosphate + NADPH + H+ (R03313, EC 1.2.1.41). Catalysed by glutamate-5-semialdehyde dehydrogenase: proA (Nocox_31925).
3) L-Glutamate 5-semialdehyde => (S)-1-Pyrroline-5-carboxylate. L-Glutamate 5-semialdehyde <=> (S)-1-Pyrroline-5-carboxylate + H2O (R03314). Non-enzymatic.
4) (S)-1-Pyrroline-5-carboxylate => L-Proline. L-Proline + NADP+ <=> (S)-1-Pyrroline-5-carboxylate + NADPH + H+ (R01251, EC 1.5.1.2). Catalysed by pyrroline-5-carboxylate reductase: proC1 (Nocox_01905), proC2 (Nocox_21775).

Arginine biosynthesis, ornithine => arginine (module M00844, complete in this genome)
1) Carbamoyl phosphate + L-Ornithine => L-Citrulline. Carbamoyl phosphate + L-Ornithine <=> Orthophosphate + L-Citrulline (R01398, EC 2.1.3.3). Catalysed by ornithine carbamoyltransferase: argF1 (Nocox_24360), argF2 (Nocox_27180).
2) L-Citrulline + L-Aspartate => N-(L-Arginino)succinate. ATP + L-Citrulline + L-Aspartate <=> AMP + Diphosphate + N-(L-Arginino)succinate (R01954, EC 6.3.4.5). Catalysed by argininosuccinate synthase: argG (Nocox_24110).
3) N-(L-Arginino)succinate => L-Arginine + Fumarate. N-(L-Arginino)succinate <=> Fumarate + L-Arginine (R01086, EC 4.3.2.1). Catalysed by argininosuccinate lyase: argH1 (Nocox_19995), argH2 (Nocox_27170).

Shikimate pathway, phosphoenolpyruvate + erythrose-4P => chorismate (module M00022, partly present)
1) Phosphoenolpyruvate + D-Erythrose 4-phosphate => 2-Dehydro-3-deoxy-D-arabino-heptonate 7-phosphate. Phosphoenolpyruvate + D-Erythrose 4-phosphate + H2O <=> 2-Dehydro-3-deoxy-D-arabino-heptonate 7-phosphate + Orthophosphate (R01826, EC 2.5.1.54). Catalysed by 3-deoxy-7-phosphoheptulonate synthase: aroH2 (Nocox_17685); 3-deoxy-7-phosphoheptulonate synthase: aroF1 (Nocox_14890), aroF2 (Nocox_15460).
2) 2-Dehydro-3-deoxy-D-arabino-heptonate 7-phosphate => 3-Dehydroquinate. 2-Dehydro-3-deoxy-D-arabino-heptonate 7-phosphate <=> 3-Dehydroquinate + Orthophosphate (R03083, EC 4.2.3.4). Catalysed by 3-dehydroquinate synthase: aroB (Nocox_29440).
3) 3-Dehydroquinate => 3-Dehydroshikimate. 3-Dehydroquinate <=> 3-Dehydroshikimate + H2O (R03084, EC 4.2.1.10). Catalysed by 3-dehydroquinate dehydratase II: aroQ (Nocox_29435).
4) 3-Dehydroshikimate => Shikimate. Reaction R02413. No gene is listed for this step.
5) Shikimate => Shikimate 3-phosphate. ATP + Shikimate <=> ADP + Shikimate 3-phosphate (R02412, EC 2.7.1.71). Catalysed by shikimate kinase: aroK1 (Nocox_29445), aroK2 (Nocox_34585).
6) Shikimate 3-phosphate => 5-O-(1-Carboxyvinyl)-3-phosphoshikimate. Phosphoenolpyruvate + Shikimate 3-phosphate <=> Orthophosphate + 5-O-(1-Carboxyvinyl)-3-phosphoshikimate (R03460, EC 2.5.1.19). Catalysed by 3-phosphoshikimate 1-carboxyvinyltransferase: aroA (Nocox_36075).
7) 5-O-(1-Carboxyvinyl)-3-phosphoshikimate => Chorismate. 5-O-(1-Carboxyvinyl)-3-phosphoshikimate <=> Chorismate + Orthophosphate (R01714, EC 4.2.3.5). Catalysed by chorismate synthase: aroC (Nocox_29450).

Phenylalanine biosynthesis, chorismate => phenylpyruvate => phenylalanine (module M00024, partly present)
1) Chorismate <=> Prephenate (R01715, EC 5.4.99.5). Catalysed by chorismate mutase: tyrA (Nocox_32790); chorismate mutase: aroH1 (Nocox_16015).
2) Prephenate => Phenylpyruvate. Prephenate <=> Phenylpyruvate + H2O + CO2 (R01373, EC 4.2.1.51). Catalysed by prephenate dehydratase: pheA (Nocox_00700).
3) Phenylpyruvate => L-Phenylalanine. L-Phenylalanine + 2-Oxoglutarate <=> Phenylpyruvate + L-Glutamate (R00694, EC 2.6.1.1, 2.6.1.9). Catalysed by aspartate aminotransferase: Nocox_04130, Nocox_42010; histidinol-phosphate aminotransferase: pat, hisC.

Tyrosine biosynthesis, chorismate => HPP => tyrosine (module M00025, partly present)
1) Chorismate => Prephenate. Reaction R01715 (tyrA, aroH1), as in step 1 of module M00024.
2) Prephenate => 3-(4-Hydroxyphenyl)pyruvate. Prephenate + NAD+ <=> 3-(4-Hydroxyphenyl)pyruvate + CO2 + NADH + H+ (R01728, EC 1.3.1.12). Catalysed by prephenate dehydrogenase: noc29 (Nocox_13420), Nocox_16020.
3) 3-(4-Hydroxyphenyl)pyruvate => L-Tyrosine. L-Tyrosine + 2-Oxoglutarate <=> 3-(4-Hydroxyphenyl)pyruvate + L-Glutamate (R00734, EC 2.6.1.1, 2.6.1.9). Catalysed by aspartate aminotransferase: Nocox_04130, Nocox_42010; histidinol-phosphate aminotransferase: pat, hisC.

Isoleucine biosynthesis, pyruvate => 2-oxobutanoate (module M00535, partly present)
1) Pyruvate => (R)-2-Methylmalate. Reaction R07399. No gene is listed for this step.
2) (R)-2-Methylmalate => 2-Methylmaleate. (R)-2-Methylmalate <=> 2-Methylmaleate + H2O (R03896, EC 4.2.1.35). Catalysed by 3-isopropylmalate/(R)-2-methylmalate dehydratase large subunit: leuC (Nocox_35010); 3-isopropylmalate/(R)-2-methylmalate dehydratase small subunit: leuD (Nocox_35005).
3) 2-Methylmaleate => D-erythro-3-Methylmalate. 2-Methylmaleate + H2O <=> D-erythro-3-Methylmalate (R03898, EC 4.2.1.35). Catalysed by 3-isopropylmalate/(R)-2-methylmalate dehydratase large subunit: leuC; 3-isopropylmalate/(R)-2-methylmalate dehydratase small subunit: leuD.
4) D-erythro-3-Methylmalate => 2-Oxobutanoate. 2-Oxobutanoate + CO2 + NADH + H+ <=> D-erythro-3-Methylmalate + NAD+ (R00994, EC 1.1.1.85). Catalysed by 3-isopropylmalate dehydrogenase: leuB (Nocox_35100).

Formaldehyde assimilation, ribulose monophosphate pathway (module M00345, partly present)
1) D-Ribulose 5-phosphate + Formaldehyde <=> D-arabino-Hex-3-ulose 6-phosphate. Reaction R05338. No gene is listed for this step.
2) D-arabino-Hex-3-ulose 6-phosphate <=> D-Fructose 6-phosphate. Reaction R05339. No gene is listed for this step.
3) D-Fructose 6-phosphate <=> D-Fructose 1,6-bisphosphate. ATP + D-Fructose 6-phosphate <=> ADP + D-Fructose 1,6-bisphosphate (R00756, EC 2.7.1.11). Catalysed by ATP-dependent phosphofructokinase / diphosphate-dependent phosphofructokinase: pfkA1 (Nocox_14870).
4) D-Fructose 1,6-bisphosphate <=> D-Glyceraldehyde 3-phosphate. D-Fructose 1,6-bisphosphate <=> Glycerone phosphate + D-Glyceraldehyde 3-phosphate (R01068, EC 4.1.2.13). Catalysed by fructose-bisphosphate aldolase, class II: fba1 (Nocox_01290), fba2 (Nocox_04595).

Further reactions
- N-Acetyl-L-citrulline => L-Citrulline. N-Acetyl-L-citrulline + H2O <=> Acetate + L-Citrulline (R09107, EC 3.5.1.16). Catalysed by acetylornithine deacetylase: Nocox_13790, Nocox_33235.
- L-Threonine => 2-Oxobutanoate. L-Threonine <=> 2-Oxobutanoate + Ammonia (R00996, EC 4.3.1.19). Catalysed by threonine dehydratase: psdht (Nocox_14200).
- L-Methionine => S-Adenosyl-L-methionine. Orthophosphate + Diphosphate + S-Adenosyl-L-methionine <=> ATP + L-Methionine + H2O (R00177, EC 2.5.1.6). Catalysed by S-adenosylmethionine synthetase: metK (Nocox_15140).
- L-Arginine => L-Ornithine + Urea. L-Arginine + H2O <=> L-Ornithine + Urea (R00551, EC 3.5.3.1). Catalysed by arginase: rocF (Nocox_07365), arg (Nocox_37620).
- O-Phospho-L-homoserine => L-Threonine. O-Phospho-L-homoserine + H2O <=> L-Threonine + Orthophosphate (R01466, EC 4.2.3.1). Catalysed by threonine synthase: thrC1 (Nocox_02995), thrC2 (Nocox_07925), thrC3 (Nocox_39100).
- L-Arogenate => L-Phenylalanine. L-Arogenate <=> L-Phenylalanine + H2O + CO2 (R00691, EC 4.2.1.51). Catalysed by prephenate dehydratase: pheA.
- O-Acetyl-L-serine + Hydrogen sulfide => L-Cysteine. O-Acetyl-L-serine + Hydrogen sulfide <=> L-Cysteine + Acetate (R00897, EC 2.5.1.47). Catalysed by cysteine synthase: cysK (Nocox_04655), sbnA3 (Nocox_34855).
- L-Serine + L-Homocysteine => L-Cystathionine. L-Serine + L-Homocysteine <=> L-Cystathionine + H2O (R01290, EC 4.2.1.22). Catalysed by cystathionine beta-synthase: cbs (Nocox_37355).
- D-Ribose 5-phosphate => 5-Phospho-alpha-D-ribose 1-diphosphate. ATP + D-Ribose 5-phosphate <=> AMP + 5-Phospho-alpha-D-ribose 1-diphosphate (R01049, EC 2.7.6.1). Catalysed by ribose-phosphate pyrophosphokinase: prs1 (Nocox_03150), prs2 (Nocox_37555), prs3 (Nocox_41535).
- 3-Methyl-2-oxobutanoic acid => alpha-Isopropylmalate. alpha-Isopropylmalate + CoA <=> Acetyl-CoA + 3-Methyl-2-oxobutanoic acid + H2O (R01213, EC 2.3.3.13). Catalysed by 2-isopropylmalate synthase: leuA1 (Nocox_10895), leuA2 (Nocox_25645), leuA4 (Nocox_35080).
- alpha-Isopropylmalate => (2R,3S)-3-Isopropylmalate. (2R,3S)-3-Isopropylmalate <=> alpha-Isopropylmalate (R10170, EC 4.2.1.33). Catalysed by 3-isopropylmalate/(R)-2-methylmalate dehydratase large subunit: leuC; 3-isopropylmalate/(R)-2-methylmalate dehydratase small subunit: leuD.
- (2R,3S)-3-Isopropylmalate => 4-Methyl-2-oxopentanoate. (2R,3S)-3-Isopropylmalate + NAD+ <=> 4-Methyl-2-oxopentanoate + CO2 + NADH + H+ (R10052, EC 1.1.1.85). Catalysed by 3-isopropylmalate dehydrogenase: leuB.
- L-Aspartate <=> Oxaloacetate. L-Aspartate + 2-Oxoglutarate <=> Oxaloacetate + L-Glutamate (R00355, EC 2.6.1.1). Catalysed by aspartate aminotransferase: Nocox_04130, Nocox_42010.
- L-Aspartate => L-Asparagine. ATP + L-Aspartate + L-Glutamine + H2O <=> AMP + Diphosphate + L-Asparagine + L-Glutamate (R00578, EC 6.3.5.4). Catalysed by asparagine synthase (glutamine-hydrolysing): asnO (Nocox_12720), asnB (Nocox_32690).
- L-Glutamate => L-Glutamine. ATP + L-Glutamate + Ammonia <=> ADP + Orthophosphate + L-Glutamine (R00253, EC 6.3.1.2). Catalysed by glutamine synthetase: glnA1 (Nocox_08450), glnA2 (Nocox_14300), glnA3 (Nocox_14385), glnA4 (Nocox_15595), glnII (Nocox_29285), glnA5 (Nocox_33230).
- L-Glutamine => L-Glutamate. 2 L-Glutamate + NADP+ <=> L-Glutamine + 2-Oxoglutarate + NADPH + H+ (R00114, EC 1.4.1.13). Catalysed by glutamate synthase (NADPH) large chain: gltB1 (Nocox_15710); glutamate synthase (NADPH) small chain: gltB2 (Nocox_15715).
- L-Threonine <=> Glycine. L-Threonine <=> Glycine + Acetaldehyde (R00751, EC 4.1.2.48). Catalysed by threonine aldolase: ltaE1 (Nocox_14030), ltaA (Nocox_20015), ltaE2 (Nocox_42465).
- Glycine <=> L-Serine. 5,10-Methylenetetrahydrofolate + Glycine + H2O <=> Tetrahydrofolate + L-Serine (R00945, EC 2.1.2.1). Catalysed by glycine hydroxymethyltransferase: glyA1 (Nocox_07975), glyA2 (Nocox_29755).
- L-Serine => Pyruvate. L-Serine <=> Pyruvate + Ammonia (R00220, EC 4.3.1.17, 4.3.1.19). Catalysed by L-serine dehydratase: sdaB (Nocox_08420); threonine dehydratase: psdht.
- (S)-1-Pyrroline-5-carboxylate => L-Proline. L-Proline + NAD+ <=> (S)-1-Pyrroline-5-carboxylate + NADH + H+ (R01248, EC 1.5.1.2). Catalysed by pyrroline-5-carboxylate reductase: proC1, proC2.
- O-Phospho-L-serine => L-Cysteine. O-Phospho-L-serine + Hydrogen sulfide <=> L-Cysteine + Orthophosphate (R07274, EC 2.5.1.47). Catalysed by cysteine synthase: cysK, sbnA3.
- L-Phenylalanine => L-Tyrosine. Tetrahydrobiopterin + L-Phenylalanine + Oxygen <=> Dihydrobiopterin + L-Tyrosine + H2O (R01795, EC 1.14.16.1). Catalysed by phenylalanine-4-hydroxylase: phhA (Nocox_36135).
- L-Histidinol => L-Histidine. L-Histidinol + 2 NAD+ + H2O <=> L-Histidine + 2 NADH + 2 H+ (R01158, EC 1.1.1.23). Catalysed by histidinol dehydrogenase: hisD.
- L-Leucine <=> 4-Methyl-2-oxopentanoate. L-Leucine + 2-Oxoglutarate <=> 4-Methyl-2-oxopentanoate + L-Glutamate (R01090, EC 2.6.1.42). Catalysed by branched-chain amino acid aminotransferase: ilvE1, ilvE2, ilvE3.

Modules complete in this genome
- Valine/isoleucine biosynthesis, pyruvate => valine / 2-oxobutanoate => isoleucine (M00019)
- Serine biosynthesis, glycerate-3P => serine (M00020)
- Tryptophan biosynthesis, chorismate => tryptophan (M00023)
- Histidine biosynthesis, PRPP => histidine (M00026)
- Ornithine biosynthesis, glutamate => ornithine (M00028)
- Citrate cycle, first carbon oxidation, oxaloacetate => 2-oxoglutarate (M00010)
- Glycolysis, core module involving three-carbon compounds (M00002)
- PRPP biosynthesis, ribose-5P => PRPP (M00005)
- Pentose phosphate pathway, non-oxidative phase, fructose-6P => ribose-5P (M00007)
- Proline biosynthesis, glutamate => proline (M00015)
- Lysine biosynthesis, succinyl-DAP pathway, aspartate => lysine (M00016)
- Methionine biosynthesis, aspartate => homoserine => methionine (M00017)
- Threonine biosynthesis, aspartate => homoserine => threonine (M00018)
- Isoleucine biosynthesis, threonine => 2-oxobutanoate => isoleucine (M00570)
- Leucine biosynthesis, 2-oxoisovalerate => 2-oxoisocaproate (M00432)
- Arginine biosynthesis, ornithine => arginine (M00844)
